AGORA 1.03 Stenotrophomonas maltophilia D457: Histidine metabolism
Organism: Stenotrophomonas maltophilia D457
19 reactions and 20 genes.

1. ATP phosphoribosyltransferase (ATPPRT), EC 2.4.2.17
   ATP + 5-Phospho-alpha-D-ribose 1-diphosphate -> Diphosphate + 1-(5-Phosphoribosyl)-ATP  (cytosol)
   Genes: 1163399.5.peg.1977 or 1163399.5.peg.1982

2. phosphoribosyl-ATP pyrophosphatase (PRATPP), EC 3.6.1.31
   H2O + 1-(5-Phosphoribosyl)-ATP -> H+ + Diphosphate + 1-(5-Phosphoribosyl)-AMP  (cytosol)
   Genes: g.25005.CDS.1569 and g.25005.CDS.1569

3. phosphoribosyl-AMP cyclohydrolase (PRAMPC), EC 3.5.4.19
   H2O + 1-(5-Phosphoribosyl)-AMP -> 1-(5-Phosphoribosyl)-5-[(5-phosphoribosylamino)methylideneamino]imidazole-4-carboxamide  (cytosol)
   Genes: g.25005.CDS.1569 and g.25005.CDS.1569

4. 1-(5-phosphoribosyl)-5-[(5-phosphoribosylamino)methylideneamino)imidazole-4-carboxamide isomerase (PRMICI), EC 5.3.1.16
   1-(5-Phosphoribosyl)-5-[(5-phosphoribosylamino)methylideneamino]imidazole-4-carboxamide <-> 5-[(5-phospho-1-deoxyribulos-1-ylamino)methylideneamino]-1-(5-phosphoribosyl)imidazole-4-carboxamide  (cytosol)
   Genes: g.25005.CDS.1196

5. Imidazole-glycerol-3-phosphate synthase (IG3PS), EC 2.4.2.-, 4.1.3.-, 4.3.2.
   L-glutamine + 5-[(5-phospho-1-deoxyribulos-1-ylamino)methylideneamino]-1-(5-phosphoribosyl)imidazole-4-carboxamide -> 5-Amino-1-(5-Phospho-D-ribosyl)imidazole-4-carboxamide + D-erythro-1-(Imidazol-4-yl)glycerol 3-phosphate + L-glutamate(1-) + H+  (cytosol)
   Genes: 1163399.5.peg.1981

6. imidazoleglycerol-phosphate dehydratase (IGPDH), EC 4.2.1.19
   D-erythro-1-(Imidazol-4-yl)glycerol 3-phosphate -> H2O + 3-(Imidazol-4-yl)-2-oxopropyl phosphate  (cytosol)
   Genes: 1163399.5.peg.1980

7. Histidinol-phosphate aminotransferase (EC 2.6.1.9) (HSTPTr)
   2-Oxoglutarate + L-Histidinol phosphate <-> L-glutamate(1-) + 3-(Imidazol-4-yl)-2-oxopropyl phosphate  (cytosol)
   Genes: 1163399.5.peg.1979

8. Nforglu[c] amidohydrolase (NFORGLUAH), EC 3.5.1.68
   H2O + N-Formyl-L-glutamate <-> Formate + L-glutamate(1-)  (cytosol)
   Genes: g.25005.CDS.2659

9. histidinol-phosphatase (HISTP), EC 3.1.3.15
   H2O + L-Histidinol phosphate -> L-Histidinol + phosphate  (cytosol)
   Genes: 1163399.5.peg.1980

10. histidinol dehydrogenase (HISTD), EC 1.1.1.23
   H2O + L-Histidinol + 2 NAD+ -> 3 H+ + L-histidine + 2 NADH  (cytosol)
   Genes: 1163399.5.peg.1978 or 1163399.5.peg.1984

11. Histidase (HISD)
   L-histidine -> Ammonium + Urocanate  (cytosol)
   Genes: g.25005.CDS.2331

12. Urocanase (URCN), EC 4.2.1.49
   H2O + Urocanate -> 4-Imidazolone-5-propanoate  (cytosol)
   Genes: g.25005.CDS.2722

13. Imidazolonepropionase (IZPN), EC 3.5.2, 3.5.2.7
   4-Imidazolone-5-propanoate + H2O -> N-Formimidoyl-L-glutamate + H+  (cytosol)
   Genes: g.25005.CDS.2881 or g.25005.CDS.412

14. formimidoylglutamase (FGLU), EC 3.5.3.8
   N-Formimidoyl-L-glutamate + H2O + H+ -> Formamide + L-glutamate(1-)  (cytosol)
   Genes: g.25005.CDS.3449

15. N-Formimino-L-glutamate iminohydrolase (NFLGLNH)
   N-Formimidoyl-L-glutamate + H2O + H+ <-> N-Formyl-L-glutamate + Ammonium  (cytosol)
   Genes: g.25005.CDS.2519

16. Histidine Decarboxylase (HISDC), EC 4.1.1.22, 4.1.1.28
   H+ + L-histidine -> CO2 + histamium  (cytosol)
   Genes: g.25005.CDS.273

17. L-histidinol:NAD+ oxidoreductase (HISTDOX)
   L-Histidinol + NAD+ <-> H+ + L-Histidinal + NADH  (cytosol)
   Genes: g.25005.CDS.1799 or g.25005.CDS.1799

18. L-histidinal:NAD+ oxidoreductase (HISTLOX)
   H2O + L-Histidinal + NAD+ -> 2 H+ + L-histidine + NADH  (cytosol)
   Genes: g.25005.CDS.1799 or g.25005.CDS.1799

19. Imidazole Acetaldeyde Dehydrogenase (IMACTD), EC 1.2.1.3
   H2O + imidazole-4-acetaldehyde + NAD+ -> 2 H+ + imidazol-4-ylacetate + NADH  (cytosol)
   Genes: g.25005.CDS.4289 or g.25005.CDS.1583